One subsystem of 16bestgem Ectocarpus sp7, a genome-scale metabolic model of Ectocarpus: 10 reactions and 11 genes.

reaction | equation | compartment | EC | gene rule | PMID
S-adenosyl-L-methionine:24-methylenelophenol C-methyltransferase | S-adenosyl-L-methionine + 24-methylidenelophenol → H+ + (24Z)-24-ethylidenelophenol + S-adenosyl-L-homocysteine | cytosol | - | Ec_27_003950_1 and Ec_27_003950_3 | -
Cycloeucalenol lyase (cyclopropane-decyclizing) | cycloeucalenol → obtusifoliol | cytosol | - | Ec_05_000840_1 | -
sterol,NADPH:oxygen oxidoreductase (14-methyl cleaving) | obtusifoliol + 3 dioxygen + 3 a reduced [NADPH-hemoprotein reductase] → 4α-methyl-5α-ergosta-8,14,24(28)-trien-3β-ol + formate + 4 H2O + 3 an oxidized [NADPH-hemoprotein reductase] + H+ | cytosol | - | Ec_10_006240_1 | -
4α-methyl-5α-ergosta-8,14,24(28)-trien-3β-ol Δ14 reductase | NADPH + H+ + 4α-methyl-5α-ergosta-8,14,24(28)-trien-3β-ol → 4α-methylfecosterol + NADP+ | cytosol | - | (Ec_10_001280_1) or (Ec_01_003300_1) | -
rxn07312 | S-adenosyl-L-methionine + cycloartenol → H+ + S-adenosyl-L-homocysteine + 24-methylenecycloartanol | cytosol | - | (Ec_27_004130_1) or (Ec_27_003950_1 and Ec_27_003950_3) or (Ec_27_003950_3 and Ec_27_003950_1 and Ec_27_004130_1) | -
RXN-4209 | avenasterol + 2 a ferrocytochrome b5 + dioxygen + 2 H+ → 2 a ferricytochrome b5 + 2 H2O + 5-dehydroavenasterol | cytosol | - | (Ec_11_003100_1) or (Ec_01_003780_1) | -
RXN-4210 | 5-dehydroavenasterol + NADPH + H+ → isofucosterol + NADP+ | cytosol | - | (Ec_20_001090_1) or (Ec_04_004040_1) | -
C-5 sterol desaturase | episterol + dioxygen + 2 a ferrocytochrome b5 + 2 H+ → ergosta-5,7,24(28)-trien-3β-ol + 2 H2O + 2 a ferricytochrome b5 | cytosol | - | (Ec_11_003100_1) or (Ec_01_003780_1) | -
RXN-707 | ergosta-5,7,24(28)-trien-3β-ol + NADPH + H+ → chalinasterol + NADP+ | cytosol | - | (Ec_20_001090_1) or (Ec_04_004040_1) | -
RXN-22207 | chalinasterol + NADPH + H+ → 24-epi-campesterol + NADP+ | cytosol | - | Ec_10_001280_1 | -

Subsystem: phytosterol biosynthesis (plants)